PWY-8187 in an organism or community that the file does not name
Subsystem of HS (PaulineGHG/aucomana), a genome-scale metabolic model of an organism or community that the file does not name. It holds 4 reactions and 4 genes.

- L-ornithine + carbamoyl phosphate <=> H+ + L-citrulline + phosphate in the cytosol. ornithine carbamoyltransferase, encoded by (EcHS_A4510) or (EcHS_A3030).
- L-ornithine + 2-oxoglutarate <=> L-glutamate + L-glutamate-5-semialdehyde in the cytosol. Ornithine--oxo-glutarate aminotransferase, encoded by EcHS_A3255.
- H+ + (S)-1-pyrroline-5-carboxylate + H2O <=> L-glutamate-5-semialdehyde in the cytosol. L-glutamate 5-semialdehyde dehydratase (spontaneous), no gene assigned.
- (S)-1-pyrroline-5-carboxylate + NAD(P)H + 2 H+ => L-proline + NAD(P)+ in the cytosol. pyrroline-5-carboxylate reductase, encoded by EcHS_A0454.

Genes: EcHS_A4510, EcHS_A3030, EcHS_A3255, EcHS_A0454